One subsystem of ecModel_batch (SysBioChalmers/EnzymeConstrained_humanModels), a genome-scale metabolic model of Homo sapiens: 44 reactions and 18 genes.

1. (No1)
   2 H+ [cytosol] + HMG-CoA [cytosol] + 2 NADPH [cytosol] + 0.012077 prot_P04035 [extracellular] -> (R)-mevalonate [cytosol] + CoA [cytosol] + 2 NADP+ [cytosol]
   Genes: HMGCR

2. (No1)
   (R)-mevalonate [cytosol] + ATP [cytosol] + 1.2684e-05 prot_Q03426 [extracellular] -> (R)-5-phosphomevalonate [cytosol] + ADP [cytosol] + H+ [cytosol]
   Genes: MVK

3. (reversible) (No1)
   (R)-5-phosphomevalonate [cytosol] + ATP [cytosol] + 8.1699e-05 prot_Q15126 [extracellular] -> (R)-5-diphosphomevalonate [cytosol] + ADP [cytosol]
   Genes: PMVK

4. (No1)
   (R)-5-diphosphomevalonate [cytosol] + ADP [cytosol] + 7.1225e-05 prot_Q15126 [extracellular] -> (R)-5-phosphomevalonate [cytosol] + ATP [cytosol]
   Genes: PMVK

5. (No1)
   isopentenyl-pPP [cytosol] + 0.00052809 prot_Q13907 [extracellular] -> dimethylallyl-PP [cytosol]
   Genes: IDI1

6. (No1)
   PPi [cytosol] + presqualene-PP [cytosol] + 8.4175e-05 prot_P37268 [extracellular] -> 2 farnesyl-PP [cytosol]
   Genes: FDFT1

7. (reversible) (No1)
   2 farnesyl-PP [cytosol] + 8.4175e-05 prot_P37268 [extracellular] -> PPi [cytosol] + presqualene-PP [cytosol]
   Genes: FDFT1

8. (No1)
   H+ [cytosol] + NADPH [cytosol] + presqualene-PP [cytosol] + 0.00058113 prot_P37268 [extracellular] -> NADP+ [cytosol] + PPi [cytosol] + squalene [cytosol]
   Genes: FDFT1

9. (No1)
   H+ [cytosol] + NADPH [cytosol] + O2 [cytosol] + squalene [cytosol] + 0.015179 prot_Q14534 [extracellular] -> H2O [cytosol] + NADP+ [cytosol] + squalene 2,3-oxide [cytosol]
   Genes: SQLE

10. (No1)
   squalene 2,3-oxide [cytosol] + 6.8144e-05 prot_P48449 [extracellular] -> lanosterol [cytosol]
   Genes: LSS

11. (No1)
   H+ [cytosol] + lanosterol [cytosol] + NADPH [cytosol] + O2 [cytosol] + 0.044092 prot_Q16850 [extracellular] -> 4,4-dimethyl-14alpha-hydroxymethyl-5alpha-cholesta-8,24-dien-3beta-ol [cytosol] + H2O [cytosol] + NADP+ [cytosol]
   Genes: CYP51A1

12. (No1)
   4,4-dimethyl-14alpha-hydroxymethyl-5alpha-cholesta-8,24-dien-3beta-ol [cytosol] + H+ [cytosol] + NADPH [cytosol] + O2 [cytosol] + 0.044092 prot_Q16850 [extracellular] -> 4,4-dimethyl-14alpha-formyl-5alpha-cholesta-8,24-dien-3beta-ol [cytosol] + 2 H2O [cytosol] + NADP+ [cytosol]
   Genes: CYP51A1

13. (No1)
   4,4-dimethyl-14alpha-formyl-5alpha-cholesta-8,24-dien-3beta-ol [cytosol] + NADPH [cytosol] + O2 [cytosol] + 0.044092 prot_Q16850 [extracellular] -> 4,4-dimethyl-5alpha-cholesta-8,14,24-trien-3beta-ol [cytosol] + formate [cytosol] + H2O [cytosol] + NADP+ [cytosol]
   Genes: CYP51A1

14. (arm)
   4,4-dimethyl-5alpha-cholesta-8,14,24-trien-3beta-ol + H+ + NADPH -> pmet_HMR_1484  (cytosol)
   Genes: LBR or TM7SF2

15. (No1)
   pmet_HMR_1484 [cytosol] + 0.00429 prot_Q14739 [extracellular] -> 14-demethyllanosterol [cytosol] + NADP+ [cytosol]
   Genes: LBR

16. (arm)
   14-demethyllanosterol + H+ + NADPH + O2 -> pmet_HMR_1490  (cytosol)
   Genes: MSMO1 or FAXDC2

17. (No1)
   pmet_HMR_1490 [cytosol] + 1.177e-05 prot_Q15800 [extracellular] -> 4alpha-hydroxymethyl-4beta-methyl-5alpha-cholesta-8,24-dien-3beta-ol [cytosol] + H2O [cytosol] + NADP+ [cytosol]
   Genes: MSMO1

18. (arm)
   4alpha-hydroxymethyl-4beta-methyl-5alpha-cholesta-8,24-dien-3beta-ol + H+ + NADPH + O2 -> pmet_HMR_1493  (cytosol)
   Genes: MSMO1 or FAXDC2

19. (No1)
   1.177e-05 prot_Q15800 [extracellular] + pmet_HMR_1493 [cytosol] -> 4alpha-formyl-4beta-methyl-5alpha-cholesta-8,24-dien-3beta-ol [cytosol] + 2 H2O [cytosol] + NADP+ [cytosol]
   Genes: MSMO1

20. (arm)
   4alpha-formyl-4beta-methyl-5alpha-cholesta-8,24-dien-3beta-ol + H+ + NADPH + O2 -> pmet_HMR_1494  (cytosol)
   Genes: MSMO1 or FAXDC2

21. (No1)
   1.177e-05 prot_Q15800 [extracellular] + pmet_HMR_1494 [cytosol] -> 4alpha-carboxy-4beta-methyl-5alpha-cholesta-8,24-dien-3beta-ol [cytosol] + H2O [cytosol] + NADP+ [cytosol]
   Genes: MSMO1

22. (No1)
   4alpha-carboxy-4beta-methyl-5alpha-cholesta-8,24-dien-3beta-ol [cytosol] + NADP+ [cytosol] + 1.1067e-06 prot_Q15738 [extracellular] -> 3-keto-4-methylzymosterol [cytosol] + CO2 [cytosol] + H+ [cytosol] + NADPH [cytosol]
   Genes: NSDHL

23. (No1)
   3-keto-4-methylzymosterol [cytosol] + 3 H+ [cytosol] + NADP+ [cytosol] + 4.7893e-05 prot_P56937 [extracellular] -> 4alpha-methylzymosterol [cytosol] + NADPH [cytosol]
   Genes: HSD17B7

24. (arm)
   4alpha-methylzymosterol + H+ + NADPH + O2 -> pmet_HMR_1502  (cytosol)
   Genes: MSMO1 or FAXDC2

25. (No1)
   1.177e-05 prot_Q15800 [extracellular] + pmet_HMR_1502 [cytosol] -> 4alpha-hydroxymethyl-5alpha-cholesta-8,24-dien-3beta-ol [cytosol] + H2O [cytosol] + NADP+ [cytosol]
   Genes: MSMO1

26. (arm)
   4alpha-hydroxymethyl-5alpha-cholesta-8,24-dien-3beta-ol + H+ + NADPH + O2 -> pmet_HMR_1503  (cytosol)
   Genes: MSMO1 or FAXDC2

27. (No1)
   1.177e-05 prot_Q15800 [extracellular] + pmet_HMR_1503 [cytosol] -> 4alpha-formyl-5alpha-cholesta-8,24-dien-3beta-ol [cytosol] + 2 H2O [cytosol] + NADP+ [cytosol]
   Genes: MSMO1

28. (arm)
   4alpha-formyl-5alpha-cholesta-8,24-dien-3beta-ol + H+ + NADPH + O2 -> pmet_HMR_1504  (cytosol)
   Genes: MSMO1 or FAXDC2

29. (No1)
   1.177e-05 prot_Q15800 [extracellular] + pmet_HMR_1504 [cytosol] -> 4alpha-carboxy-5alpha-cholesta-8,24-dien-3beta-ol [cytosol] + H2O [cytosol] + NADP+ [cytosol]
   Genes: MSMO1

30. (No1)
   4alpha-carboxy-5alpha-cholesta-8,24-dien-3beta-ol [cytosol] + NADP+ [cytosol] + 1.1067e-06 prot_Q15738 [extracellular] -> 5alpha-cholesta-8,24-dien-3-one [cytosol] + CO2 [cytosol] + H+ [cytosol] + NADPH [cytosol]
   Genes: NSDHL

31. (No1)
   5alpha-cholesta-8,24-dien-3-one [cytosol] + H+ [cytosol] + NADPH [cytosol] + 0.00038052 prot_P56937 [extracellular] -> NADP+ [cytosol] + zymosterol [cytosol]
   Genes: HSD17B7

32. (No1)
   zymosterol [cytosol] + 0.00065669 prot_Q15125 [extracellular] -> 5alpha-cholesta-7,24-dien-3beta-ol [cytosol]
   Genes: EBP

33. (No1)
   5alpha-cholesta-7,24-dien-3beta-ol [cytosol] + H+ [cytosol] + NADPH [cytosol] + O2 [cytosol] + 0.00079365 prot_O75845 [extracellular] -> 7-dehydrodesmosterol [cytosol] + 2 H2O [cytosol] + NADP+ [cytosol]
   Genes: SC5D

34. (No1)
   7-dehydrodesmosterol [cytosol] + H+ [cytosol] + NADPH [cytosol] + 0.50547 prot_Q9UBM7 [extracellular] -> desmosterol [cytosol] + NADP+ [cytosol]
   Genes: DHCR7

35. (No1)
   desmosterol [cytosol] + H+ [cytosol] + NADPH [cytosol] + 0.0016244 prot_Q15392 [extracellular] -> cholesterol [cytosol] + NADP+ [cytosol]
   Genes: DHCR24

36. (No2)
   1.177e-05 prot_Q96IV6 [extracellular] + pmet_HMR_1504 [cytosol] -> 4alpha-carboxy-5alpha-cholesta-8,24-dien-3beta-ol [cytosol] + H2O [cytosol] + NADP+ [cytosol]
   Genes: FAXDC2

37. (No2)
   1.177e-05 prot_Q96IV6 [extracellular] + pmet_HMR_1503 [cytosol] -> 4alpha-formyl-5alpha-cholesta-8,24-dien-3beta-ol [cytosol] + 2 H2O [cytosol] + NADP+ [cytosol]
   Genes: FAXDC2

38. (No2)
   1.177e-05 prot_Q96IV6 [extracellular] + pmet_HMR_1502 [cytosol] -> 4alpha-hydroxymethyl-5alpha-cholesta-8,24-dien-3beta-ol [cytosol] + H2O [cytosol] + NADP+ [cytosol]
   Genes: FAXDC2

39. (reversible) (No1)
   4alpha-methylzymosterol [cytosol] + NADPH [cytosol] + 0.00038052 prot_P56937 [extracellular] -> 3-keto-4-methylzymosterol [cytosol] + 3 H+ [cytosol] + NADP+ [cytosol]
   Genes: HSD17B7

40. (No1)
   4alpha-carboxy-4beta-methyl-5alpha-cholesta-8,24-dien-3beta-ol [cytosol] + NAD+ [cytosol] + 1.5288e-07 prot_Q15738 [extracellular] -> 3-keto-4-methylzymosterol [cytosol] + CO2 [cytosol] + H+ [cytosol] + NADH [cytosol]
   Genes: NSDHL

41. (No2)
   1.177e-05 prot_Q96IV6 [extracellular] + pmet_HMR_1494 [cytosol] -> 4alpha-carboxy-4beta-methyl-5alpha-cholesta-8,24-dien-3beta-ol [cytosol] + H2O [cytosol] + NADP+ [cytosol]
   Genes: FAXDC2

42. (No2)
   1.177e-05 prot_Q96IV6 [extracellular] + pmet_HMR_1493 [cytosol] -> 4alpha-formyl-4beta-methyl-5alpha-cholesta-8,24-dien-3beta-ol [cytosol] + 2 H2O [cytosol] + NADP+ [cytosol]
   Genes: FAXDC2

43. (No2)
   pmet_HMR_1490 [cytosol] + 1.177e-05 prot_Q96IV6 [extracellular] -> 4alpha-hydroxymethyl-4beta-methyl-5alpha-cholesta-8,24-dien-3beta-ol [cytosol] + H2O [cytosol] + NADP+ [cytosol]
   Genes: FAXDC2

44. (No2)
   pmet_HMR_1484 [cytosol] + 0.00429 prot_O76062 [extracellular] -> 14-demethyllanosterol [cytosol] + NADP+ [cytosol]
   Genes: TM7SF2

Genes: HMGCR, MVK, PMVK, IDI1, FDFT1, SQLE, LSS, CYP51A1, LBR, TM7SF2, MSMO1, FAXDC2, NSDHL, HSD17B7, EBP, SC5D, DHCR7, DHCR24

Subsystem: Cholesterol biosynthesis 1 (Bloch pathway)